KBase model GCF_000012725.1: Histidine metabolism
Organism: Nitrobacter winogradskyi Nb-255
12 reactions and 15 genes.
The model file names no subsystems; reactions are grouped by the subsystem or pathway that their identifiers have in BiGG, VMH, KEGG or MetaCyc, so a group may be only a fragment of its pathway.

1. 5-Amino-2-oxopentanoate:2-oxoglutarate aminotransferase (rxn02320_c0), EC 2.6.1.9
   2-Oxoglutarate + L-histidinol-phosphate <=> L-Glutamate + imidazole acetol-phosphate  (cytosol)
   Genes: NWI_RS03040

2. N-Formyl-L-glutamate amidohydrolase (rxn00375_c0), EC 3.5.1.68
   H2O + N-Formyl-L-glutamate <=> L-Glutamate + Formate  (cytosol)
   Genes: NWI_RS15325

3. 1-(5-phospho-D-ribosyl)-ATP:diphosphate phospho-alpha-D-ribosyl-transferase (rxn00789_c0), EC 2.4.2.17
   ATP + PRPP => PPi + H+ + Phosphoribosyl-ATP  (cytosol)
   Genes: NWI_RS13345 or NWI_RS13340

4. Phosphoribosyl-ATP pyrophosphohydrolase (rxn02834_c0), EC 3.6.1.31
   H2O + Phosphoribosyl-ATP => PPi + 2 H+ + Phosphoribosyl-AMP  (cytosol)
   Genes: NWI_RS06895 and NWI_RS00640

5. 1-(5-phospho-D-ribosyl)-AMP 1,6-hydrolase (rxn02835_c0), EC 3.5.4.19
   H2O + Phosphoribosyl-AMP <=> phosphoribosylformiminoaicar-phosphate  (cytosol)
   Genes: NWI_RS06895 and NWI_RS00640

6. N-(5'-Phospho-D-ribosylformimino)-5-amino-1- (5''-phospho-D-ribosyl)-4-imidazolecarboxamide ketol-isomerase (rxn03175_c0), EC 5.3.1.16
   H+ + phosphoribosylformiminoaicar-phosphate <=> phosphoribulosylformimino-AICAR-phosphate  (cytosol)
   Genes: NWI_RS00650

7. Imidazole-glycerol-3-phosphate synthase (rxn03135_c0), EC 2.4.2.-, 4.1.3.-, 4.3.2.10
   L-Glutamine + phosphoribulosylformimino-AICAR-phosphate => L-Glutamate + 2 H+ + D-erythro-imidazol-glycerol-phosphate + AICAR  (cytosol)
   Genes: NWI_RS00645 and NWI_RS12435 and NWI_RS12430 and NWI_RS00655

8. D-erythro-1-(Imidazol-4-yl)glycerol 3-phosphate hydro-lyase (rxn02473_c0), EC 4.2.1.19
   D-erythro-imidazol-glycerol-phosphate => H2O + imidazole acetol-phosphate  (cytosol)
   Genes: NWI_RS00665

9. L-Histidinol-phosphate phosphohydrolase (rxn02160_c0), EC 3.1.3.15
   H2O + L-histidinol-phosphate => Phosphate + L-Histidinol  (cytosol)
   Genes: NWI_RS15345

10. L-Histidinol:NAD+ oxidoreductase (rxn02159_c0), EC 1.1.1.23
   NAD + L-Histidinol <=> NADH + H+ + L-Histidinal  (cytosol)
   Genes: NWI_RS01295

11. L-Histidinal:NAD+ oxidoreductase (rxn00863_c0), EC 1.1.1.23
   H2O + NAD + L-Histidinal => NADH + 2 H+ + L-Histidine  (cytosol)
   Genes: NWI_RS01295

12. Imidazole acetaldehyde:NAD+ oxidoreductase (rxn02853_c0), EC 1.2.1.3
   H2O + NAD + Imidazole acetaldehyde => NADH + 2 H+ + 4-Imidazoleacetate  (cytosol)
   Genes: NWI_RS07520

Genes: NWI_RS03040, NWI_RS13345, NWI_RS13340, NWI_RS15345, NWI_RS01295, NWI_RS15325, NWI_RS06895, NWI_RS00640, NWI_RS00650, NWI_RS00645, NWI_RS12435, NWI_RS12430, NWI_RS00655, NWI_RS07520, NWI_RS00665